# De Novo Triacylglycerol Biosynthesis TG(18:0/22:2(13Z,16Z)/22:4(7Z,10Z,13Z,16Z)) (SMP0090091, PW091111)

Organism: Rattus norvegicus
Category: Metabolic

## Summary
A triglyceride (TG, triacylglycerol, TAG, or triacylglyceride) is an ester derived from glycerol and three fatty acids. Triglycerides are the main constituents of body fat in humans and other animals, as well as vegetable fat. They are also present in the blood to enable the bidirectional transference of adipose fat and blood glucose from the liver, and are a major component of human skin oils (Wikipedia). De novo biosynthesis of triglycerides is also known as the phosphatidic acid pathway, and it is mainly associated with the liver and adipose tissue. All membrane-localized enzymes are coloured dark green in the image. First, dihydroxyacetone phosphate (or glycerone phosphate) from glycolysis is used by the cytosolic enzyme glycerol-3-phosphate dehydrogenase [NAD(+)] to synthesize sn-glycerol 3-phosphate. Second, the mitochondrial outer membrane enzyme glycerol-3-phosphate acyltransferase esterifies an acyl-group to the sn-1 position of sn-glycerol 3-phosphate to form 1-acyl-sn-glycerol 3-phosphate (lysophosphatidic acid or LPA). The next three steps are localized to the endoplasmic reticulum membrane. The enzyme 1-acyl-sn-glycerol-3-phosphate acyltransferase converts LPA into phosphatidic acid (1,2-diacyl-sn-glycerol 3-phosphate) by esterifying an acyl-group to the sn-2 position of the glycerol backbone. Next, magnesium-dependent phosphatidate phosphatase catalyzes the conversion of phosphatidic acid into diacylglycerol. Last, the enzyme diacylglycerol O-acyltransferase synthesizes triacylglycerol from diacylglycerol and a fatty acyl-CoA.

## Reactions
1. NADH + Dihydroxyacetone phosphate + Hydrogen Ion => NAD + Glycerol 3-phosphate; catalyst: Glycerol-3-phosphate dehydrogenase [NAD(+)], cytoplasmic (Gpd1l)
2. Stearoyl-CoA + Glycerol 3-phosphate => Coenzyme A + LPA(18:0/0:0); catalyst: Glycerol-3-phosphate acyltransferase 2, mitochondrial (Gpat2)
3. Transport: LPA(18:0/0:0) [Mitochondrial Outer Membrane] => LPA(18:0/0:0) [Endoplasmic Reticulum Membrane]
4. LPA(18:0/0:0) + Docosadienoyl-CoA => Coenzyme A + PA(18:0/22:2(13Z,16Z)); catalyst: 1-acylglycerol-3-phosphate O-acyltransferase 1
5. Water + PA(18:0/22:2(13Z,16Z)) => DG(18:0/22:2(13Z,16Z)/0:0) + Phosphate; catalyst: Lipin 2
6. DG(18:0/22:2(13Z,16Z)/0:0) + Adrenoyl-CoA => Coenzyme A + TG(18:0/22:2(13Z,16Z)/22:4(7Z,10Z,13Z,16Z)); catalyst: Diacylglycerol O-acyltransferase (Dgat1)

## Linked pathways
Glycolysis via Dihydroxyacetone phosphate

## Proteins
Glycerol-3-phosphate dehydrogenase [NAD(+)] (Gpd1l, D3ZAP9); Glycerol-3-phosphate acyltransferase 2, mitochondrial (Gpat2, D3ZI76); 1-acylglycerol-3-phosphate O-acyltransferase 1; Lipin 2; Diacylglycerol O-acyltransferase 1 (Dgat1, Q9ERM3)

## Metabolites
Adrenoyl-CoA; Coenzyme A; DG(18:0/22:2(13Z,16Z)/0:0); Dihydroxyacetone phosphate; Docosadienoyl-CoA; Glycerol 3-phosphate; Hydrogen Ion; LPA(18:0/0:0); NAD; NADH; PA(18:0/22:2(13Z,16Z)); Phosphate; Stearoyl-CoA; TG(18:0/22:2(13Z,16Z)/22:4(7Z,10Z,13Z,16Z)); Water